Transport, periplasmatic in Klebsiella pneumoniae UHKPC29 (part 2 of 3)
Subsystem of AGORA2 Klebsiella pneumoniae UHKPC29, a genome-scale metabolic model of Klebsiella pneumoniae UHKPC29, version 2.01. It holds 472 reactions.
Reactions are grouped by the subsystem they have in other AGORA2 strains.

reaction | equation | compartment | EC | gene rule | PMID
ethanol diffusion extracellular to periplasm | Ethanol [extracellular] ⇌ Ethanol [periplasm] | several | - | - | -
ethanol reversible transport via proton symport, periplasmatic | Ethanol [periplasm] + H+ [periplasm] ⇌ Ethanol [cytoplasm] + H+ [cytoplasm] | several | - | - | -
formaldehyde diffusion extracellular to periplasm | formaldehyde [extracellular] ⇌ formaldehyde [periplasm] | several | - | - | -
Free Diffusion, periplasmatic | formaldehyde [periplasm] ⇌ formaldehyde [cytoplasm] | several | - | - | -
5-Fluorocytosine diffusion extracellular to periplasm | 5-Fluorocytosine [extracellular] ⇌ 5-Fluorocytosine [periplasm] | several | - | - | -
5-fluorocytosine transport via Faciliated Diffusion, periplasmatic | 5-Fluorocytosine [periplasm] ⇌ 5-Fluorocytosine [cytoplasm] | several | - | - | -
Fe2+ diffusion extracellular to periplasm | Fe2+ [extracellular] ⇌ Fe2+ [periplasm] | several | - | - | -
iron (II) transport via ABC system, periplasmatic | ATP [cytoplasm] + Fe2+ [periplasm] + H2O [cytoplasm] → ADP [cytoplasm] + Fe2+ [cytoplasm] + H+ [cytoplasm] + phosphate [cytoplasm] | several | - | - | -
Fe3+ diffusion extracellular to periplasm | Fe3+ [extracellular] ⇌ Fe3+ [periplasm] | several | - | - | -
iron (III) transport via ABC system, periplasmatic | ATP [cytoplasm] + Fe3+ [periplasm] + H2O [cytoplasm] → ADP [cytoplasm] + Fe3+ [cytoplasm] + H+ [cytoplasm] + phosphate [cytoplasm] | several | 3.6.3.30 | - | -
iron III transport, periplasmatic | Fe3+ [periplasm] → Fe3+ [cytoplasm] | several | - | - | -
Ferrichrome diffusion extracellular to periplasm | Ferrichrome [extracellular] ⇌ Ferrichrome [periplasm] | several | - | - | -
Ferrichrome transport via ABC module, periplasmatic | ATP [cytoplasm] + Ferrichrome [periplasm] + H2O [cytoplasm] → ADP [cytoplasm] + Ferrichrome [cytoplasm] + H+ [cytoplasm] + phosphate [cytoplasm] | several | 3.6.3.34 | - | -
Formate diffusion extracellular to periplasm | Formate [extracellular] ⇌ Formate [periplasm] | several | - | - | -
formate transport in via proton symport, periplasmatic | Formate [periplasm] + H+ [periplasm] ⇌ Formate [cytoplasm] + H+ [cytoplasm] | several | - | - | -
D-Fructose diffusion extracellular to periplasm | D-Fructose [extracellular] ⇌ D-Fructose [periplasm] | several | - | - | -
D-fructose transport via PEP:Pyr PTS, periplasmatic | D-Fructose [periplasm] + Phosphoenolpyruvate [cytoplasm] → D-Fructose 1-phosphate [cytoplasm] + Pyruvate [cytoplasm] | several | - | - | -
Transport of D-Fructose via Uniport, periplasmatic | D-Fructose [periplasm] ⇌ D-Fructose [cytoplasm] | several | - | - | -
L-Fucose 1-phosphate diffusion extracellular to periplasm | L-Fucose 1-phosphate [extracellular] ⇌ L-Fucose 1-phosphate [periplasm] | several | - | - | -
Fucose 1-phosphate transport via phosphate antiport, periplasmatic | L-Fucose 1-phosphate [periplasm] + 2 phosphate [cytoplasm] ⇌ L-Fucose 1-phosphate [cytoplasm] + 2 phosphate [periplasm] | several | - | - | -
L-fucose diffusion extracellular to periplasm | L-fucose [extracellular] ⇌ L-fucose [periplasm] | several | - | - | -
L-fucose transport via proton symport (2 per proton), periplasmatic | 2 L-fucose [periplasm] + H+ [periplasm] ⇌ 2 L-fucose [cytoplasm] + H+ [cytoplasm] | several | - | - | -
Fumarate diffusion extracellular to periplasm | Fumarate [extracellular] ⇌ Fumarate [periplasm] | several | - | - | -
Fumarate transport via proton symport (2 H), periplasmatic | Fumarate [periplasm] + 2 H+ [periplasm] → Fumarate [cytoplasm] + 2 H+ [cytoplasm] | several | - | - | -
Fumarate transport via diffusion, periplasmatic | Fumarate [cytoplasm] ⇌ Fumarate [periplasm] | several | - | - | -
D-Glucose 6-phosphate diffusion extracellular to periplasm | D-Glucose 6-phosphate [extracellular] ⇌ D-Glucose 6-phosphate [periplasm] | several | - | - | -
Glucose-6-phosphate transport via phosphate antiport, periplasmatic | D-Glucose 6-phosphate [periplasm] + 2 phosphate [cytoplasm] → D-Glucose 6-phosphate [cytoplasm] + 2 phosphate [periplasm] | several | - | - | -
D-Galactonate diffusion extracellular to periplasm | D-Galactonate [extracellular] ⇌ D-Galactonate [periplasm] | several | - | - | -
D-galactonate transport via proton symport, reversible, periplasmatic | D-Galactonate [periplasm] + H+ [periplasm] ⇌ D-Galactonate [cytoplasm] + H+ [cytoplasm] | several | - | - | -
D-Galactarate diffusion extracellular to periplasm | D-Galactarate [extracellular] ⇌ D-Galactarate [periplasm] | several | - | - | -
galactarate transport in via proton symport, periplasmatic | D-Galactarate [periplasm] + H+ [periplasm] ⇌ D-Galactarate [cytoplasm] + H+ [cytoplasm] | several | - | - | -
galactitol diffusion extracellular to periplasm | galactitol [extracellular] ⇌ galactitol [periplasm] | several | - | - | -
Galactitol transport via PEP:Pyr PTS, periplasmatic | galactitol [periplasm] + Phosphoenolpyruvate [cytoplasm] → Galactitol 1-phosphate [cytoplasm] + Pyruvate [cytoplasm] | several | - | - | -
galacturonate transport in via proton symport, periplasmatic | D-Galacturonate [cytoplasm] + H+ [cytoplasm] ⇌ D-Galacturonate [periplasm] + H+ [periplasm] | several | - | - | -
D-Galacturonate diffusion extracellular to periplasm | D-Galacturonate [extracellular] ⇌ D-Galacturonate [periplasm] | several | - | - | -
D-Galactose diffusion extracellular to periplasm | D-Galactose [extracellular] ⇌ D-Galactose [periplasm] | several | - | - | -
D-galactose transport via ABC system, periplasmatic | ATP [cytoplasm] + D-Galactose [periplasm] + H2O [cytoplasm] → ADP [cytoplasm] + D-Galactose [cytoplasm] + H+ [cytoplasm] + phosphate [cytoplasm] | several | 3.6.3.17 | - | -
Galactose Transport (Uniport), periplasmatic | D-Galactose [periplasm] ⇌ D-Galactose [cytoplasm] | several | - | - | -
D-Galactose Transport via Proton Symport, periplasmatic | D-Galactose [periplasm] + 2 H+ [periplasm] → D-Galactose [cytoplasm] + 2 H+ [cytoplasm] | several | - | - | -
D-Glucosamine diffusion extracellular to periplasm | D-Glucosamine [extracellular] ⇌ D-Glucosamine [periplasm] | several | - | - | -
D-glucosamine transport via PEP:Pyr PTS, periplasmatic | D-Glucosamine [periplasm] + Phosphoenolpyruvate [cytoplasm] → D-Glucosamine 6-phosphate [cytoplasm] + Pyruvate [cytoplasm] | several | - | - | -
Glycocholate diffusion extracellular to periplasm | glycocholate [extracellular] ⇌ glycocholate [periplasm] | several | - | - | -
D-gluconate diffusion extracellular to periplasm | D-gluconate [extracellular] ⇌ D-gluconate [periplasm] | several | - | - | -
D-gluconate transport via proton symport, reversible, periplasmatic | D-gluconate [periplasm] + H+ [periplasm] ⇌ D-gluconate [cytoplasm] + H+ [cytoplasm] | several | - | - | -
D-glucarate(2-) diffusion extracellular to periplasm | D-glucarate(2-) [extracellular] ⇌ D-glucarate(2-) [periplasm] | several | - | - | -
glucarate transport in via proton symport, periplasmatic | D-glucarate(2-) [periplasm] + H+ [periplasm] ⇌ D-glucarate(2-) [cytoplasm] + H+ [cytoplasm] | several | - | - | -
D-glucuronate diffusion extracellular to periplasm | D-glucuronate [extracellular] ⇌ D-glucuronate [periplasm] | several | - | - | -
glucuronate transport in via proton symport, periplasmatic | D-glucuronate [periplasm] + H+ [periplasm] ⇌ D-glucuronate [cytoplasm] + H+ [cytoplasm] | several | - | - | -
D-glucose diffusion extracellular to periplasm | D-glucose [extracellular] ⇌ D-glucose [periplasm] | several | - | - | -
D-glucose transport via ABC system, periplasmatic | ATP [cytoplasm] + D-glucose [periplasm] + H2O [cytoplasm] → ADP [cytoplasm] + D-glucose [cytoplasm] + H+ [cytoplasm] + phosphate [cytoplasm] | several | 3.6.3.17 | - | -
D-glucose transport via PEP:Pyr PTS, periplasmatic | D-glucose [periplasm] + Phosphoenolpyruvate [cytoplasm] → D-Glucose 6-phosphate [cytoplasm] + Pyruvate [cytoplasm] | several | - | - | -
D-glucose transport in via proton symport, periplasmatic | D-glucose [periplasm] + H+ [periplasm] → D-glucose [cytoplasm] + H+ [cytoplasm] | several | - | - | -
L-glutamine diffusion extracellular to periplasm | L-glutamine [extracellular] ⇌ L-glutamine [periplasm] | several | - | - | -
L-glutamine transport via ABC system, periplasmatic | ATP [cytoplasm] + L-glutamine [periplasm] + H2O [cytoplasm] → ADP [cytoplasm] + L-glutamine [cytoplasm] + H+ [cytoplasm] + phosphate [cytoplasm] | several | 3.6.3.21 | - | -
L-glutamate diffusion extracellular to periplasm | L-glutamate [extracellular] ⇌ L-glutamate [periplasm] | several | - | - | -
L-glutamate transport via ABC system, periplasmatic | ATP [cytoplasm] + L-glutamate [periplasm] + H2O [cytoplasm] → ADP [cytoplasm] + L-glutamate [cytoplasm] + H+ [cytoplasm] + phosphate [cytoplasm] | several | 3.6.3.21 | - | -
L-glutamate transport via proton symport, reversible, periplasmatic | L-glutamate [periplasm] + H+ [periplasm] ⇌ L-glutamate [cytoplasm] + H+ [cytoplasm] | several | - | - | -
Major Facilitator (Mfs) Tcdb:2.A.18.6.3, periplasmatic | L-glutamate [periplasm] + Sodium [periplasm] → L-glutamate [cytoplasm] + Sodium [cytoplasm] | several | - | - | -
Glycyl-L-asparagine diffusion extracellular to periplasm | Glycyl-L-asparagine [extracellular] ⇌ Glycyl-L-asparagine [periplasm] | several | - | - | -
Glycyl-L-asparagine transport via ABC system, periplasmatic | ATP [cytoplasm] + Glycyl-L-asparagine [periplasm] + H2O [cytoplasm] → ADP [cytoplasm] + Glycyl-L-asparagine [cytoplasm] + H+ [cytoplasm] + phosphate [cytoplasm] | several | - | - | -
Glycyl-L-aspartate diffusion extracellular to periplasm | Glycyl-L-aspartate [extracellular] ⇌ Glycyl-L-aspartate [periplasm] | several | - | - | -
Glycyl-L-aspartate transport via ABC system, periplasmatic | ATP [cytoplasm] + Glycyl-L-aspartate [periplasm] + H2O [cytoplasm] → ADP [cytoplasm] + Glycyl-L-aspartate [cytoplasm] + H+ [cytoplasm] + phosphate [cytoplasm] | several | - | - | -
glycine betaine diffusion extracellular to periplasm | glycine betaine [extracellular] ⇌ glycine betaine [periplasm] | several | - | - | -
Glycine betaine transport via ABC system, periplasmatic | ATP [cytoplasm] + glycine betaine [periplasm] + H2O [cytoplasm] → ADP [cytoplasm] + glycine betaine [cytoplasm] + H+ [cytoplasm] + phosphate [cytoplasm] | several | - | - | -
Glycine betaine transport via proton symport, reversible, periplasmatic | glycine betaine [periplasm] + H+ [periplasm] ⇌ glycine betaine [cytoplasm] + H+ [cytoplasm] | several | - | - | -
Glycerol 3-phosphate diffusion extracellular to periplasm | Glycerol 3-phosphate [extracellular] ⇌ Glycerol 3-phosphate [periplasm] | several | - | - | -
sn-Glycerol 3-phosphate transport via ABC system, periplasmatic | ATP [cytoplasm] + Glycerol 3-phosphate [periplasm] + H2O [cytoplasm] → ADP [cytoplasm] + Glycerol 3-phosphate [cytoplasm] + H+ [cytoplasm] + phosphate [cytoplasm] | several | 3.6.3.20 | - | -
glycerol-3-phosphate transport in via proton symport irreversible, periplasmatic | Glycerol 3-phosphate [periplasm] + H+ [periplasm] → Glycerol 3-phosphate [cytoplasm] + H+ [cytoplasm] | several | - | - | -
Gly-Cys diffusion extracellular to periplasm | Gly-Cys [extracellular] ⇌ Gly-Cys [periplasm] | several | - | - | -
Gly-Cys ABC transporter, periplasmatic | ATP [cytoplasm] + Gly-Cys [periplasm] + H2O [cytoplasm] → ADP [cytoplasm] + Gly-Cys [cytoplasm] + H+ [cytoplasm] + phosphate [cytoplasm] | several | - | - | -
Glycerol diffusion extracellular to periplasm | Glycerol [extracellular] ⇌ Glycerol [periplasm] | several | - | - | -
Glycerol Transport via Channel, periplasmatic | Glycerol [cytoplasm] ⇌ Glycerol [periplasm] | several | - | - | -
Glycyl-L-glutamine diffusion extracellular to periplasm | Glycyl-L-glutamine [extracellular] ⇌ Glycyl-L-glutamine [periplasm] | several | - | - | -
Glycyl-L-glutamine transport via ABC system, periplasmatic | ATP [cytoplasm] + Glycyl-L-glutamine [periplasm] + H2O [cytoplasm] → ADP [cytoplasm] + Glycyl-L-glutamine [cytoplasm] + H+ [cytoplasm] + phosphate [cytoplasm] | several | - | - | -
Glycyl-L-glutamate diffusion extracellular to periplasm | Glycyl-L-glutamate [extracellular] ⇌ Glycyl-L-glutamate [periplasm] | several | - | - | -
Glycyl-L-glutamate transport via ABC system, periplasmatic | ATP [cytoplasm] + Glycyl-L-glutamate [periplasm] + H2O [cytoplasm] → ADP [cytoplasm] + Glycyl-L-glutamate [cytoplasm] + H+ [cytoplasm] + phosphate [cytoplasm] | several | - | - | -
Glycylleucine diffusion extracellular to periplasm | Glycylleucine [extracellular] ⇌ Glycylleucine [periplasm] | several | - | - | -
Transport of Glycylleucine by the Apical Pept1 Amino Acid Transporters, periplasmatic | Glycylleucine [periplasm] + H+ [periplasm] → Glycylleucine [cytoplasm] + H+ [cytoplasm] | several | - | - | -
Glycyl-L-methionine diffusion extracellular to periplasm | Glycyl-L-methionine [extracellular] ⇌ Glycyl-L-methionine [periplasm] | several | - | - | -
Glycyl-L-methionine transport via ABC system, periplasmatic | ATP [cytoplasm] + Glycyl-L-methionine [periplasm] + H2O [cytoplasm] → ADP [cytoplasm] + Glycyl-L-methionine [cytoplasm] + H+ [cytoplasm] + phosphate [cytoplasm] | several | - | - | -
Glycylphenylalanine diffusion extracellular to periplasm | Glycylphenylalanine [extracellular] ⇌ Glycylphenylalanine [periplasm] | several | - | - | -
Glycyl-L-phenylalanine transport via ABC system, periplasmatic | ATP [cytoplasm] + Glycylphenylalanine [periplasm] + H2O [cytoplasm] → ADP [cytoplasm] + Glycylphenylalanine [cytoplasm] + H+ [cytoplasm] + phosphate [cytoplasm] | several | - | - | -
Glycylproline diffusion extracellular to periplasm | Glycylproline [extracellular] ⇌ Glycylproline [periplasm] | several | - | - | -
Glycyl-L-proline transport via ABC system, periplasmatic | ATP [cytoplasm] + Glycylproline [periplasm] + H2O [cytoplasm] → ADP [cytoplasm] + Glycylproline [cytoplasm] + H+ [cytoplasm] + phosphate [cytoplasm] | several | - | - | -
Glycyl-L-tyrosine diffusion extracellular to periplasm | Glycyl-L-tyrosine [extracellular] ⇌ Glycyl-L-tyrosine [periplasm] | several | - | - | -
Glycyl-L-tyrosine transport via ABC system, periplasmatic | ATP [cytoplasm] + Glycyl-L-tyrosine [periplasm] + H2O [cytoplasm] → ADP [cytoplasm] + Glycyl-L-tyrosine [cytoplasm] + H+ [cytoplasm] + phosphate [cytoplasm] | several | - | - | -
Glycine diffusion extracellular to periplasm | Glycine [extracellular] ⇌ Glycine [periplasm] | several | - | - | -
Glycine Reversible Transport via Proton Symport, periplasmatic | Glycine [periplasm] + H+ [periplasm] ⇌ Glycine [cytoplasm] + H+ [cytoplasm] | several | - | - | -
Guanosine diffusion extracellular to periplasm | Guanosine [extracellular] ⇌ Guanosine [periplasm] | several | - | - | -
Guanosine Transport in via Proton Symport Reversible, periplasmatic | Guanosine [periplasm] + H+ [periplasm] ⇌ Guanosine [cytoplasm] + H+ [cytoplasm] | several | - | - | -
Water diffusion extracellular to periplasm | H2O [extracellular] ⇌ H2O [periplasm] | several | - | - | -
H2O Transport via Diffusion, periplasmatic | H2O [periplasm] ⇌ H2O [cytoplasm] | several | - | - | -
hydrogen transport, periplasmatic | Hydrogen [cytoplasm] ⇌ Hydrogen [periplasm] | several | - | - | -
Hydrogen diffusion extracellular to periplasm | Hydrogen [extracellular] ⇌ Hydrogen [periplasm] | several | - | - | -
Hexadecanoate (n-C16:0) diffusion extracellular to periplasm | Hexadecanoate (n-C16:0) [extracellular] ⇌ Hexadecanoate (n-C16:0) [periplasm] | several | - | - | -
Hexadecanoate transport via proton symport, periplasmatic | H+ [periplasm] + Hexadecanoate (n-C16:0) [periplasm] → H+ [cytoplasm] + Hexadecanoate (n-C16:0) [cytoplasm] | several | - | - | -
hexanesulfonate diffusion extracellular to periplasm | hexanesulfonate [extracellular] ⇌ hexanesulfonate [periplasm] | several | - | - | -
hexanesulfonate transport via ABC system, periplasmatic | ATP [cytoplasm] + H2O [cytoplasm] + hexanesulfonate [periplasm] → ADP [cytoplasm] + H+ [cytoplasm] + hexanesulfonate [cytoplasm] + phosphate [cytoplasm] | several | - | - | -
Mercury (Hg+2) ABC transporter, periplasmatic | ATP [cytoplasm] + H2O [cytoplasm] + Hg2+ [cytoplasm] → ADP [cytoplasm] + H+ [cytoplasm] + Hg2+ [periplasm] + phosphate [cytoplasm] | several | - | - | -
Hg2+ diffusion extracellular to periplasm | Hg2+ [extracellular] ⇌ Hg2+ [periplasm] | several | - | - | -
L-histidine diffusion extracellular to periplasm | L-histidine [extracellular] ⇌ L-histidine [periplasm] | several | - | - | -
L-histidine transport via ABC system, periplasmatic | ATP [cytoplasm] + H2O [cytoplasm] + L-histidine [periplasm] → ADP [cytoplasm] + H+ [cytoplasm] + L-histidine [cytoplasm] + phosphate [cytoplasm] | several | 3.6.3.21 | - | -
L-histidine reversible transport via proton symport, periplasmatic | H+ [periplasm] + L-histidine [periplasm] ⇌ H+ [cytoplasm] + L-histidine [cytoplasm] | several | - | - | -
Hypoxanthine diffusion extracellular to periplasm | Hypoxanthine [extracellular] ⇌ Hypoxanthine [periplasm] | several | - | - | -
Hypoxanthine transport irreversible, periplasmatic | Hypoxanthine [periplasm] → Hypoxanthine [cytoplasm] | several | - | - | -
proton diffusion extracellular to periplasm | H+ [extracellular] ⇌ H+ [periplasm] | several | - | - | -
L-isoleucine diffusion extracellular to periplasm | L-isoleucine [extracellular] ⇌ L-isoleucine [periplasm] | several | - | - | -
L-isoleucine transport via ABC system, periplasmatic | ATP [cytoplasm] + H2O [cytoplasm] + L-isoleucine [periplasm] → ADP [cytoplasm] + H+ [cytoplasm] + L-isoleucine [cytoplasm] + phosphate [cytoplasm] | several | - | - | -
L-isoleucine reversible transport via proton symport, periplasmatic | H+ [periplasm] + L-isoleucine [periplasm] ⇌ H+ [cytoplasm] + L-isoleucine [cytoplasm] | several | - | - | -
myo-inositol diffusion extracellular to periplasm | myo-inositol [extracellular] ⇌ myo-inositol [periplasm] | several | - | - | -
Transport of Inositol via Proton Symport, periplasmatic | H+ [periplasm] + myo-inositol [periplasm] ⇌ H+ [cytoplasm] + myo-inositol [cytoplasm] | several | - | - | -
Inosine diffusion extracellular to periplasm | Inosine [extracellular] ⇌ Inosine [periplasm] | several | - | - | -
Inosine Transport in via Proton Symport, Reversible, periplasmatic | H+ [periplasm] + Inosine [periplasm] ⇌ H+ [cytoplasm] + Inosine [cytoplasm] | several | - | - | -
Isethionic acid diffusion extracellular to periplasm | Isethionic acid [extracellular] ⇌ Isethionic acid [periplasm] | several | - | - | -
isethionate transport via ABC system, periplasmatic | ATP [cytoplasm] + H2O [cytoplasm] + Isethionic acid [periplasm] → ADP [cytoplasm] + H+ [cytoplasm] + Isethionic acid [cytoplasm] + phosphate [cytoplasm] | several | - | - | -
Isoniazid diffusion extracellular to periplasm | Isoniazid [extracellular] ⇌ Isoniazid [periplasm] | several | - | - | -
Isoniazid permease, periplasmatic | Isoniazid [periplasm] ⇌ Isoniazid [cytoplasm] | several | - | - | -
Kestopentaose (4 fru, 1 glc inulin-type fructo-oligosaccharide) diffusion extracellular to periplasm | Kestopentaose (4 fru, 1 glc inulin-type fructo-oligosaccharide) [extracellular] ⇌ Kestopentaose (4 fru, 1 glc inulin-type fructo-oligosaccharide) [periplasm] | several | - | - | -
Kestotetraose (3 fru, 1 glc inulin-type fructo-oligosaccharide) diffusion extracellular to periplasm | Kestotetraose (3 fru, 1 glc inulin-type fructo-oligosaccharide) [extracellular] ⇌ Kestotetraose (3 fru, 1 glc inulin-type fructo-oligosaccharide) [periplasm] | several | - | - | -
Kestose (2 fru, 1 glc inulin-type fructo-oligosaccharide) diffusion extracellular to periplasm | Kestose (2 fru, 1 glc inulin-type fructo-oligosaccharide) [extracellular] ⇌ Kestose (2 fru, 1 glc inulin-type fructo-oligosaccharide) [periplasm] | several | - | - | -
potassium diffusion extracellular to periplasm | potassium [extracellular] ⇌ potassium [periplasm] | several | - | - | -
potassium transport via uniport reversible (facilitated diffusion), periplasmatic | potassium [periplasm] ⇌ potassium [cytoplasm] | several | - | - | -
potassium proton antiporter irreversible, periplasmatic | H+ [periplasm] + potassium [cytoplasm] → H+ [cytoplasm] + potassium [periplasm] | several | - | - | -
Lactulose diffusion extracellular to periplasm | Lactulose [extracellular] ⇌ Lactulose [periplasm] | several | - | - | -
Lactulose transport via proton symport, periplasmatic | H+ [periplasm] + Lactulose [periplasm] ⇌ H+ [cytoplasm] + Lactulose [cytoplasm] | several | - | - | -
D-lactate diffusion extracellular to periplasm | D-lactate [extracellular] ⇌ D-lactate [periplasm] | several | - | - | -
D-Lactate Transport via Proton Symport, periplasmatic | H+ [periplasm] + D-lactate [periplasm] ⇌ H+ [cytoplasm] + D-lactate [cytoplasm] | several | - | - | -
L-lactate diffusion extracellular to periplasm | L-lactate [extracellular] ⇌ L-lactate [periplasm] | several | - | - | -
L-Lactate Reversible Transport via Proton Symport, periplasmatic | H+ [periplasm] + L-lactate [periplasm] ⇌ H+ [cytoplasm] + L-lactate [cytoplasm] | several | - | - | -
Lactose diffusion extracellular to periplasm | Lactose [extracellular] ⇌ Lactose [periplasm] | several | - | - | -
lactose transport via ABC system (import), periplasmatic | ATP [cytoplasm] + H2O [cytoplasm] + Lactose [periplasm] → ADP [cytoplasm] + H+ [cytoplasm] + Lactose [cytoplasm] + phosphate [cytoplasm] | several | - | - | -
Lactose transport via proton symport, periplasmatic | H+ [periplasm] + Lactose [periplasm] ⇌ H+ [cytoplasm] + Lactose [cytoplasm] | several | - | - | -
L-cysteate(1-) diffusion extracellular to periplasm | L-cysteate(1-) [extracellular] ⇌ L-cysteate(1-) [periplasm] | several | - | - | -
L-cysteate transport via ABC system, periplasmatic | L-cysteate(1-) [periplasm] + ATP [cytoplasm] + H2O [cytoplasm] → L-cysteate(1-) [cytoplasm] + ADP [cytoplasm] + H+ [cytoplasm] + phosphate [cytoplasm] | several | - | - | -
L-leucine diffusion extracellular to periplasm | L-leucine [extracellular] ⇌ L-leucine [periplasm] | several | - | - | -
L-leucine transport via ABC system, periplasmatic | ATP [cytoplasm] + H2O [cytoplasm] + L-leucine [periplasm] → ADP [cytoplasm] + H+ [cytoplasm] + L-leucine [cytoplasm] + phosphate [cytoplasm] | several | - | - | -
L-leucine reversible transport via proton symport, periplasmatic | H+ [periplasm] + L-leucine [periplasm] ⇌ H+ [cytoplasm] + L-leucine [cytoplasm] | several | - | - | -
Glycodeoxycholic Acid diffusion extracellular to periplasm | Glycodeoxycholic Acid [extracellular] ⇌ Glycodeoxycholic Acid [periplasm] | several | - | - | -
Maltohexaose diffusion extracellular to periplasm | Maltohexaose [extracellular] ⇌ Maltohexaose [periplasm] | several | - | - | -
maltohexaose transport via ABC system, periplasmatic | ATP [cytoplasm] + H2O [cytoplasm] + Maltohexaose [periplasm] → ADP [cytoplasm] + H+ [cytoplasm] + Maltohexaose [cytoplasm] + phosphate [cytoplasm] | several | - | - | -
maltotriose diffusion extracellular to periplasm | maltotriose [extracellular] ⇌ maltotriose [periplasm] | several | - | - | -
Maltotriose transport via ABC system, periplasmatic | ATP [cytoplasm] + H2O [cytoplasm] + maltotriose [periplasm] → ADP [cytoplasm] + H+ [cytoplasm] + maltotriose [cytoplasm] + phosphate [cytoplasm] | several | 3.6.3 | - | -
Maltose diffusion extracellular to periplasm | Maltose [extracellular] ⇌ Maltose [periplasm] | several | - | - | -
maltose transport via ABC system, periplasmatic | ATP [cytoplasm] + H2O [cytoplasm] + Maltose [periplasm] → ADP [cytoplasm] + H+ [cytoplasm] + Maltose [cytoplasm] + phosphate [cytoplasm] | several | 3.6.3.19 | - | -
maltose transport via PEP:Pyr PTS, periplasmatic | Maltose [periplasm] + Phosphoenolpyruvate [cytoplasm] → Maltose 6-phosphate [cytoplasm] + Pyruvate [cytoplasm] | several | - | - | -
(S)-malate(2-) diffusion extracellular to periplasm | L-malate [extracellular] ⇌ L-malate [periplasm] | several | - | - | -
na1[c]/malate symporter, periplasmatic | L-malate [periplasm] + Sodium [periplasm] ⇌ L-malate [cytoplasm] + Sodium [cytoplasm] | several | - | - | -
L-malate reversible transport via proton symport, periplasmatic | H+ [periplasm] + L-malate [periplasm] ⇌ H+ [cytoplasm] + L-malate [cytoplasm] | several | - | - | -
Malate transport via proton symport (2 H), periplasmatic | 2 H+ [periplasm] + L-malate [periplasm] → 2 H+ [cytoplasm] + L-malate [cytoplasm] | several | - | - | -
D-Mannose 6-phosphate diffusion extracellular to periplasm | D-Mannose 6-phosphate [extracellular] ⇌ D-Mannose 6-phosphate [periplasm] | several | - | - | -
Mannose-6-phosphate transport via phosphate antiport, periplasmatic | D-Mannose 6-phosphate [periplasm] + 2 phosphate [cytoplasm] → D-Mannose 6-phosphate [cytoplasm] + 2 phosphate [periplasm] | several | - | - | -
mannotriose (beta-1,4) diffusion extracellular to periplasm | mannotriose (beta-1,4) [extracellular] ⇌ mannotriose (beta-1,4) [periplasm] | several | - | - | -
mannotriose transport via ABC transporter, periplasmatic | ATP [cytoplasm] + H2O [cytoplasm] + mannotriose (beta-1,4) [periplasm] → ADP [cytoplasm] + H+ [cytoplasm] + mannotriose (beta-1,4) [cytoplasm] + phosphate [cytoplasm] | several | - | - | -
D-Mannose diffusion extracellular to periplasm | D-Mannose [extracellular] ⇌ D-Mannose [periplasm] | several | - | - | -
mannose transport via ABC transporter, periplasmatic | ATP [cytoplasm] + H2O [cytoplasm] + D-Mannose [periplasm] → ADP [cytoplasm] + H+ [cytoplasm] + D-Mannose [cytoplasm] + phosphate [cytoplasm] | several | - | - | -